AGORA2 Fusobacterium gonidiaformans ATCC 25563: Terpenoid backbone biosynthesis
Organism: Fusobacterium gonidiaformans ATCC 25563
13 reactions and 9 genes.

- Glyceraldehyde 3-phosphate + H+ + Pyruvate → CO2 + 1-deoxy-D-xylulose 5-phosphate in the cytosol. 1-deoxy-D-xylulose 5-phosphate synthase (EC 4.1.3.37), encoded by 469615.3.1564.peg.
- 1-deoxy-D-xylulose 5-phosphate + H+ + NADPH ⇌ 2-C-methyl-D-erythritol 4-phosphate + NADP+ in the cytosol. 1-deoxy-D-xylulose reductoisomerase, reversible (EC 1.1.1.267), encoded by 469615.3.peg.1382.
- 2-C-methyl-D-erythritol 4-phosphate + CTP + H+ → 4-(cytidine 5-diphospho)-2-C-methyl-D-erythritol + Diphosphate in the cytosol. 2-C-methyl-D-erythritol 4-phosphate cytidylyltransferase (EC 2.7.7.60), encoded by 469615.3.peg.890.
- 4-(cytidine 5-diphospho)-2-C-methyl-D-erythritol + ATP → 2-phospho-4-(cytidine 5-diphospho)-2-C-methyl-D-erythritol + ADP + H+ in the cytosol. 4-(cytidine 5-diphospho)-2-C-methyl-D-erythritol kinase (EC 2.7.1.148), encoded by 469615.3.peg.821.
- 2-phospho-4-(cytidine 5-diphospho)-2-C-methyl-D-erythritol → 2-C-methyl-D-erythritol 2,4-cyclodiphosphate + CMP in the cytosol. 2-C-methyl-D-erythritol 2,4-cyclodiphosphate synthase (EC 4.6.1.12), encoded by 469615.3.peg.1590.
- 2-C-methyl-D-erythritol 2,4-cyclodiphosphate + NADH → 1-hydroxy-2-methyl-2-(E)-butenyl 4-diphosphate + H2O + NAD+ in the cytosol. 2C-methyl-D-erythritol 2,4 cyclodiphosphate dehydratase (EC 1.17.7.1), encoded by 469615.3.peg.503.
- 1-hydroxy-2-methyl-2-(E)-butenyl 4-diphosphate + H+ + NADH → Dimethylallyl diphosphate + H2O + NAD+ in the cytosol. 1-hydroxy-2-methyl-2-(E)-butenyl 4-diphosphate reductase (dmpp) (EC 1.17.1.2), encoded by 469615.3.peg.1306 and 469615.3.peg.1307.
- 1-hydroxy-2-methyl-2-(E)-butenyl 4-diphosphate + H+ + NADPH ⇌ Dimethylallyl diphosphate + H2O + NADP+ in the cytosol. 4-hydroxy-3-methylbut-2-enyl diphosphate reductase (NADP), reversible (EC 1.17.1.2), encoded by 469615.3.peg.1306 and 469615.3.peg.1307.
- 1-hydroxy-2-methyl-2-(E)-butenyl 4-diphosphate + H+ + NADH → H2O + Isopentenyl diphosphate + NAD+ in the cytosol. 1-hydroxy-2-methyl-2-(E)-butenyl 4-diphosphate reductase (ipdp) (EC 1.17.1.2), encoded by 469615.3.peg.1306 and 469615.3.peg.1307.
- 2-trans,6-trans,10-trans-geranylgeranyl diphosphate(3-) + Isopentenyl diphosphate → all-trans-Pentaprenyl diphosphate + Diphosphate in the cytosol. geranylgeranyltranstransferase (EC 2.5.1.81), encoded by 469615.3.peg.982.
- Isopentenyl diphosphate + all-trans-Pentaprenyl diphosphate → all-trans-Hexaprenyl diphosphate + Diphosphate in the cytosol. trans-pentaprenyltranstransferase (EC 2.5.1.90), encoded by 469615.3.peg.982.
- all-trans-Hexaprenyl diphosphate + Isopentenyl diphosphate → all-trans-Heptaprenyl diphosphate + Diphosphate in the cytosol. trans-hexaprenyltranstransferase (EC 2.5.1.30), encoded by 469615.3.peg.982.
- 1-hydroxy-2-methyl-2-(E)-butenyl 4-diphosphate + H+ + NADPH → H2O + Isopentenyl diphosphate + NADP+ in the cytosol. isopentenyl-diphosphateNAD(P)+ oxidoreductase (EC 1.17.1.2), encoded by 469615.3.peg.1306 and 469615.3.peg.1307.